One subsystem of Thermoanaerobacter sp. X514 (ModelSEED/ProjectNotebooks), a genome-scale metabolic model of Thermoanaerobacter sp. X514: 6 reactions and 4 genes.
The model file names no subsystems; reactions are grouped by the subsystem or pathway that their identifiers have in BiGG, VMH, KEGG or MetaCyc, so a group may be only a fragment of its pathway.

1. Undecaprenyl-diphosphate phosphohydrolase, EC 3.6.1.27
   Bactoprenyl diphosphate + H2O → Undecaprenylphosphate + H+ + Phosphate  (cytosol)
   Genes: peg_1373

2. UDPMurAc(oyl-L-Ala-D-gamma-Glu-L-Lys-D-Ala-D-Ala):undecaprenyl-, EC 2.7.8.13
   Undecaprenylphosphate + UDP-N-acetylmuramoyl-L-alanyl-D-glutamyl-6-carboxy-L-lysyl-D-alanyl- D-alanine ⇌ UMP + Undecaprenyl-diphospho-N-acetylmuramoyl-L-alanyl-D-glutamyl-meso-2-6-diaminopimeloyl-D-alanyl-D-alanine  (cytosol)
   Genes: peg_1960

3. UDPMurAc(oyl-L-Ala-D-gamma-Glu-L-Lys-D-Ala-D-Ala):undecaprenyl-, EC 2.7.8.13
   Undecaprenylphosphate + UDPMurAc(oyl-L-Ala-D-gamma-Glu-L-Lys-D-Ala-D-Ala) ⇌ UMP + MurAc(oyl-L-Ala-D-gamma-Glu-L-Lys-D-Ala-D-Ala)-diphospho- undecaprenol  (cytosol)
   Genes: peg_1960

4. UDP-N-acetylglucosamine-N-acetylmuramyl-(pentapeptide)pyrophosphoryl-undecaprenol N-acetylglucosamine transferase, EC 2.4.1.227
   MurAc(oyl-L-Ala-D-gamma-Glu-L-Lys-D-Ala-D-Ala)-diphospho- undecaprenol + UDP-N-acetylglucosamine ⇌ Undecaprenyl-diphospho-N-acetylmuramoyl-(N-acetylglucosamine)-L-alanyl-gamma-D-glutamyl-L-lysyl-D-alanyl-D-alanine + UDP  (cytosol)
   Genes: peg_1957

5. Undecaprenyl-diphospho-N-acetylmuramoyl-(N-acetylglucosamine)-, EC 6.3.5.-
   ATP + Undecaprenyl-diphospho-N-acetylmuramoyl-(N-acetylglucosamine)-L-alanyl-gamma-D-glutamyl-L-lysyl-D-alanyl-D-alanine + NH3 → ADP + H+ + Undecaprenyl-diphospho-N-acetylmuramoyl-(N-acetylglucosamine)-L-alanyl-D-isoglutaminyl-L-lysyl-D-alanyl-D-alanine + Phosphate  (cytosol)
   Genes: peg_2126

6. UDP-N-acetylglucosamine-N-acetylmuramyl-(pentapeptide)pyrophosphoryl-undecaprenol N-acetylglucosamine transferase, EC 2.4.1.227
   Undecaprenyl-diphospho-N-acetylmuramoyl-L-alanyl-D-glutamyl-meso-2-6-diaminopimeloyl-D-alanyl-D-alanine + UDP-N-acetylglucosamine ⇌ Undecaprenyl-diphospho-N-acetylmuramoyl--N-acetylglucosamine-L-ala-D-glu-meso-2-6-diaminopimeloyl-D-ala-D-ala + UDP  (cytosol)
   Genes: peg_1957

Subsystem: Peptidoglycan biosynthesis